One subsystem of ecoli_k12 (kshitijtandon/fisabio-gapseq-workshop), a genome-scale metabolic model of an organism or community that the file does not name: 4 reactions and 2 genes.

1. Maltose:phosphate 1-beta-D-glucosyltransferase, EC 2.4.1.8
   Phosphate + Maltose -> D-Glucose + beta-D-Glucose 1-phosphate  (cytosol)
   Genes: NP_415832.1

2. beta-D-Glucose 1-phosphate 1,6-phosphomutase, EC 5.4.2.6
   beta-D-Glucose 1-phosphate <-> beta-D-Glucose 6-phosphate  (cytosol)
   Genes: NP_415833.1

3. Maltose:phosphate 1-beta-D-glucosyltransferase, EC 2.4.1.8
   Phosphate + beta-Maltose -> beta-D-Glucose 1-phosphate + ALPHA-D-GLUCOSE  (cytosol)
   Genes: NP_415832.1

4. Maltose:phosphate 1-beta-D-glucosyltransferase, EC 2.4.1.8
   Phosphate + Maltose -> beta-D-Glucose 1-phosphate + ALPHA-D-GLUCOSE  (cytosol)
   Genes: NP_415832.1

Subsystem: maltose degradation